Betaproteobacteria_bacterium (AuReMe/HoloInteract): Rubisco shunt
Organism: Betaproteobacteria bacterium
10 reactions and 15 genes.

reaction | equation | compartment | EC | gene rule | PMID
phosphopyruvate hydratase | 2-phospho-D-glycerate ⇌ phosphoenolpyruvate + H2O | cytosol | - | (IPN24_10530) or (IPN24_14175) | -
pyruvate kinase | H+ + phosphoenolpyruvate + ADP → pyruvate + ATP | cytosol | - | (IPN24_08910) or (IPN24_17190) | -
2,3-bisphosphoglycerate-independent phosphoglycerate mutase | 2-phospho-D-glycerate ⇌ 3-phospho-D-glycerate | cytosol | - | IPN24_16600 | -
transketolase | D-sedoheptulose 7-phosphate + D-glyceraldehyde 3-phosphate ⇌ D-ribose 5-phosphate + D-xylulose 5-phosphate | cytosol | - | (IPN24_06125) or (IPN24_06120) or (IPN24_08925) or (IPN24_08795) | -
ribose-5-phosphate isomerase RpiA | D-ribose 5-phosphate ⇌ D-ribulose 5-phosphate | cytosol | - | IPN24_06835 | -
phosphoribulokinase | D-ribulose 5-phosphate + ATP ⇌ H+ + D-ribulose-1,5-bisphosphate + ADP | cytosol | - | IPN24_08800 | -
ribulose-bisphosphate carboxylase large subunit | D-ribulose-1,5-bisphosphate + CO2 + H2O → 2 3-phospho-D-glycerate + 2 H+ | cytosol | - | (IPN24_08820) or (IPN24_08815) | -
ribulose-phosphate 3-epimerase | D-ribulose 5-phosphate ⇌ D-xylulose 5-phosphate | cytosol | - | IPN24_19080 | -
transketolase | D-erythrose 4-phosphate + D-xylulose 5-phosphate ⇌ β-D-fructofuranose 6-phosphate + D-glyceraldehyde 3-phosphate | cytosol | - | (IPN24_06125) or (IPN24_06120) or (IPN24_08925) or (IPN24_08795) | -
transaldolase | D-sedoheptulose 7-phosphate + D-glyceraldehyde 3-phosphate ⇌ β-D-fructofuranose 6-phosphate + D-erythrose 4-phosphate | cytosol | - | IPN24_10285 | -

Genes: IPN24_06125, IPN24_06120, IPN24_08925, IPN24_08795, IPN24_10530, IPN24_14175, IPN24_16600, IPN24_08910, IPN24_17190, IPN24_08800, IPN24_06835, IPN24_08820, IPN24_08815, IPN24_19080, IPN24_10285